A KEGG organism pathway
Organism: Thauera chlorobenzoica (Prokaryotes > Bacteria > Betaproteobacteria > Thauera) (part 2 of 2)
Projected from a reference pathway through KEGG orthologs, so not all of it need apply to this organism.

Further reactions
  Pyruvate <=> Acetyl-CoA. Pyruvate + CoA + NAD+ <=> Acetyl-CoA + CO2 + NADH + H+ (R00209, EC 1.2.1.104). Catalysed by pyruvate dehydrogenase E1 component subunit alpha: Tchl_1008; pyruvate dehydrogenase E1 component subunit beta: Tchl_1009; pyruvate dehydrogenase E1 component: Tchl_3128; dihydrolipoyl dehydrogenase: Tchl_1475, Tchl_2325, Tchl_3130; pyruvate dehydrogenase E2 component (dihydrolipoyllysine-residue acetyltransferase): Tchl_1010, Tchl_1481, Tchl_3129.
  Succinate semialdehyde <=> Succinate. Succinate semialdehyde + NAD+ + H2O <=> Succinate + NADH + H+ (R00713, EC 1.2.1.16). Catalysed by succinate-semialdehyde dehydrogenase / glutarate-semialdehyde dehydrogenase: Tchl_1477, Tchl_2992.
  Succinate semialdehyde <=> Succinate. Succinate semialdehyde + NADP+ + H2O <=> Succinate + NADPH + H+ (R00714, EC 1.2.1.16, 1.2.1.79). Catalysed by succinate-semialdehyde dehydrogenase / glutarate-semialdehyde dehydrogenase: Tchl_1477, Tchl_2992.
  (S)-3-Hydroxybutanoyl-CoA <=> Acetoacetyl-CoA. (S)-3-Hydroxybutanoyl-CoA + NADP+ <=> Acetoacetyl-CoA + NADPH + H+ (R01976, EC 1.1.1.157). Catalysed by 3-hydroxybutyryl-CoA dehydrogenase: Tchl_3376, Tchl_3399, Tchl_3419.
  Oxaloacetate <=> Phosphoenolpyruvate. GTP + Oxaloacetate <=> GDP + Phosphoenolpyruvate + CO2 (R00431, EC 4.1.1.32). Catalysed by phosphoenolpyruvate carboxykinase (GTP): Tchl_0792.
  Oxaloacetate <=> Phosphoenolpyruvate. ITP + Oxaloacetate <=> IDP + Phosphoenolpyruvate + CO2 (R00726, EC 4.1.1.32). Catalysed by phosphoenolpyruvate carboxykinase (GTP): Tchl_0792.
  L-Glutamate <=> L-Glutamine. 2 L-Glutamate + NADP+ <=> L-Glutamine + 2-Oxoglutarate + NADPH + H+ (R00114, EC 1.4.1.13). Catalysed by glutamate synthase (NADPH) large chain: Tchl_0759; glutamate synthase (NADPH) small chain: Tchl_0760.
  L-Glutamate <=> 2-Oxoglutarate. L-Glutamate + NAD+ + H2O <=> 2-Oxoglutarate + Ammonia + NADH + H+ (R00243, EC 1.4.1.2, 1.4.1.3). Catalysed by glutamate dehydrogenase (NAD(P)+): Tchl_2252; glutamate dehydrogenase: Tchl_2166.
  2-Oxoglutarate <=> Succinyl-CoA. 2-Oxoglutarate + CoA + NAD+ <=> Succinyl-CoA + CO2 + NADH + H+ (R08549, EC 1.2.1.105). Catalysed by 2-oxoglutarate dehydrogenase E1 component: Tchl_2323; dihydrolipoyl dehydrogenase: Tchl_1475, Tchl_2325, Tchl_3130; 2-oxoglutarate dehydrogenase E2 component (dihydrolipoamide succinyltransferase): Tchl_2324.
  L-Glutamate <=> L-Glutamyl-tRNA(Glu). tRNA(Glu) + L-Glutamate + ATP <=> L-Glutamyl-tRNA(Glu) + Diphosphate + AMP (R05578, EC 6.1.1.17). Catalysed by glutamyl-tRNA synthetase: Tchl_2229.
  L-Glutamyl-tRNA(Glu) <=> (S)-4-Amino-5-oxopentanoate. L-Glutamyl-tRNA(Glu) + NADPH + H+ <=> (S)-4-Amino-5-oxopentanoate + tRNA(Glu) + NADP+ (R04109, EC 1.2.1.70). Catalysed by glutamyl-tRNA reductase: Tchl_1021.
  (S)-4-Amino-5-oxopentanoate <=> 5-Aminolevulinate. 5-Aminolevulinate <=> (S)-4-Amino-5-oxopentanoate (R02272, EC 5.4.3.8). Catalysed by glutamate-1-semialdehyde 2,1-aminomutase: Tchl_0507.
  5-Aminolevulinate <=> Porphobilinogen. 2 5-Aminolevulinate <=> Porphobilinogen + 2 H2O (R00036, EC 4.2.1.24). Catalysed by porphobilinogen synthase: Tchl_3327.
  Porphobilinogen <=> Hydroxymethylbilane. 4 Porphobilinogen + H2O <=> Hydroxymethylbilane + 4 Ammonia (R00084, EC 2.5.1.61). Catalysed by hydroxymethylbilane synthase: Tchl_1830.
  Hydroxymethylbilane <=> Uroporphyrinogen III. Hydroxymethylbilane <=> Uroporphyrinogen III + H2O (R03165, EC 4.2.1.75). Catalysed by uroporphyrinogen-III synthase: Tchl_1831.
  Uroporphyrinogen III <=> Precorrin 2. 2 S-Adenosyl-L-methionine + Uroporphyrinogen III <=> 2 S-Adenosyl-L-homocysteine + Precorrin 2 (R03194, EC 2.1.1.107). Catalysed by uroporphyrin-III C-methyltransferase: Tchl_2590.
  Isocitrate <=> Glyoxylate. Isocitrate <=> Succinate + Glyoxylate (R00479, EC 4.1.3.1). Catalysed by isocitrate/methylisocitrate lyase: Tchl_3250.
  D-Fructose 6-phosphate <=> D-Fructose 1,6-bisphosphate. Diphosphate + D-Fructose 6-phosphate <=> Orthophosphate + D-Fructose 1,6-bisphosphate (R00764, EC 2.7.1.90). Catalysed by ATP-dependent phosphofructokinase / diphosphate-dependent phosphofructokinase: Tchl_3149.
  D-Ribose 5-phosphate <=> 5-Phospho-alpha-D-ribose 1-diphosphate. ATP + D-Ribose 5-phosphate <=> AMP + 5-Phospho-alpha-D-ribose 1-diphosphate (R01049, EC 2.7.6.1). Catalysed by ribose-phosphate pyrophosphokinase: Tchl_0572, Tchl_0690, Tchl_1423.
  D-Lysine <=> 6-Amino-2-oxohexanoate. D-Lysine + 2-Oxo acid <=> 6-Amino-2-oxohexanoate + D-Amino acid (R02851, EC 2.6.1.21). Catalysed by D-alanine transaminase: Tchl_0151.
  L-Serine <=> O-Acetyl-L-serine. L-Serine + Acetyl-CoA <=> O-Acetyl-L-serine + CoA (R00586, EC 2.3.1.30). Catalysed by serine O-acetyltransferase: Tchl_2796.
  Hydrogen sulfide + O-Acetyl-L-serine <=> Acetate + L-Cysteine. O-Acetyl-L-serine + Hydrogen sulfide <=> L-Cysteine + Acetate (R00897, EC 2.5.1.47). Catalysed by cysteine synthase: Tchl_1337.
  L-Serine <=> 5,10-Methylenetetrahydromethanopterin. L-Serine + 5,6,7,8-Tetrahydromethanopterin <=> 5,10-Methylenetetrahydromethanopterin + Glycine + H2O (R09099, EC 2.1.2.1). Catalysed by glycine hydroxymethyltransferase: Tchl_3309.
  2-Phospho-D-glycerate <=> 3-Phospho-D-glycerate (R01518, EC 5.4.2.11, 5.4.2.12). Catalysed by 2,3-bisphosphoglycerate-independent phosphoglycerate mutase: Tchl_0028; 2,3-bisphosphoglycerate-dependent phosphoglycerate mutase: Tchl_3305.
  alpha-D-Glucose 6-phosphate <=> beta-D-Fructose 6-phosphate (R02740, EC 5.3.1.9). Catalysed by glucose-6-phosphate isomerase: Tchl_2419.
  4-Maleylacetoacetate <=> 4-Fumarylacetoacetate (R03181, EC 5.2.1.2). Catalysed by maleylacetoacetate isomerase: Tchl_0230.
  2,5-Dihydroxybenzoate <=> Maleylpyruvate. 2,5-Dihydroxybenzoate + Oxygen <=> Maleylpyruvate (R02656, EC 1.13.11.4). Catalysed by gentisate 1,2-dioxygenase: Tchl_1077.
  Maleylpyruvate <=> 3-Fumarylpyruvate (R03868, EC 5.2.1.4). Catalysed by maleylpyruvate isomerase: Tchl_1074.
  3-Fumarylpyruvate <=> Fumarate + Pyruvate. 3-Fumarylpyruvate + H2O <=> Fumarate + Pyruvate (R01085, EC 3.7.1.20). Catalysed by fumarylpyruvate hydrolase: Tchl_1076.
  4-Hydroxybenzoate <=> Phenol. 4-Hydroxybenzoate <=> Phenol + CO2 (R01238, EC 4.1.1.61). Catalysed by flavin prenyltransferase: Tchl_1913, Tchl_3081, Tchl_3089.
  3,4-Dihydroxybenzoate <=> 4-Carboxy-2-hydroxymuconate semialdehyde. 3,4-Dihydroxybenzoate + Oxygen <=> 4-Carboxy-2-hydroxymuconate semialdehyde (R01632, EC 1.13.11.8). Catalysed by protocatechuate 4,5-dioxygenase, alpha chain: Tchl_1061; protocatechuate 4,5-dioxygenase, beta chain: Tchl_1062.
  Formate <=> CO2. Formate + NAD+ <=> H+ + CO2 + NADH (R00519, EC 1.17.1.9). Catalysed by formate dehydrogenase major subunit: Tchl_0487, Tchl_3397; formate dehydrogenase iron-sulfur subunit: Tchl_0488; formate dehydrogenase subunit gamma: Tchl_0490; formate dehydrogenase beta subunit: Tchl_3398.
  4-Hydroxybenzoate <=> 3,4-Dihydroxybenzoate. 4-Hydroxybenzoate + Oxygen + NADPH + H+ <=> 3,4-Dihydroxybenzoate + NADP+ + H2O (R01298, EC 1.14.13.2). Catalysed by p-hydroxybenzoate 3-monooxygenase: Tchl_3013.
  4-Hydroxybenzoate <=> 4-Hydroxybenzoyl-CoA. ATP + 4-Hydroxybenzoate + CoA <=> AMP + Diphosphate + 4-Hydroxybenzoyl-CoA (R01300, EC 6.2.1.27). Catalysed by 3-hydroxybenzoate/4-hydroxybenzoate---CoA ligase: Tchl_2972.
  4-Hydroxybenzoyl-CoA <=> Benzoyl-CoA. 4-Hydroxybenzoyl-CoA + Reduced ferredoxin <=> Benzoyl-CoA + Oxidized ferredoxin + H2O (R05316, EC 1.1.7.1). Catalysed by 4-hydroxybenzoyl-CoA reductase subunit gamma: Tchl_2359; 4-hydroxybenzoyl-CoA reductase subunit alpha: Tchl_2358; 4-hydroxybenzoyl-CoA reductase subunit beta: Tchl_2357.
  Benzoyl-CoA <=> 2,3-Epoxy-2,3-dihydrobenzoyl-CoA. Benzoyl-CoA + NADPH + H+ + Oxygen <=> 2,3-Epoxy-2,3-dihydrobenzoyl-CoA + NADP+ + H2O (R09555, EC 1.14.13.208). Catalysed by benzoyl-CoA 2,3-epoxidase subunit A: Tchl_1102; benzoyl-CoA 2,3-epoxidase subunit B: Tchl_1103.
  4-Hydroxybenzoate <=> 4-Hydroxybenzoyl-CoA. 4-Hydroxybenzoyl-CoA + H2O <=> 4-Hydroxybenzoate + CoA (R01301, EC 3.1.2.23). Catalysed by 4-hydroxybenzoyl-CoA thioesterase: Tchl_0786, Tchl_2975.
  Benzoate <=> Benzoyl-CoA. ATP + Benzoate + CoA <=> AMP + Diphosphate + Benzoyl-CoA (R01422, EC 6.2.1.25). Catalysed by benzoate-CoA ligase: Tchl_1101, Tchl_1107.
  3-Hydroxybenzoate <=> 2,5-Dihydroxybenzoate. 3-Hydroxybenzoate + Oxygen + NADH + H+ <=> 2,5-Dihydroxybenzoate + NAD+ + H2O (R02589, EC 1.14.13.24). Catalysed by 3-hydroxybenzoate 6-monooxygenase: Tchl_1075.
  Methylamine <=> Formaldehyde. Methylamine + H2O + 2 Amicyanin <=> Formaldehyde + Ammonia + 2 Reduced amicyanin + 2 H+ (R00606, EC 1.4.9.1). Catalysed by quinohemoprotein amine dehydrogenase: Tchl_2123.
  S-(Hydroxymethyl)glutathione <=> S-Formylglutathione. S-(Hydroxymethyl)glutathione + NAD+ <=> S-Formylglutathione + NADH + H+ (R06983, EC 1.1.1.284). Catalysed by S-(hydroxymethyl)glutathione dehydrogenase / alcohol dehydrogenase: Tchl_0785.
  3-Hydroxybenzaldehyde <=> 3-Hydroxybenzoate. 3-Hydroxybenzaldehyde + NAD+ + H2O <=> 3-Hydroxybenzoate + NADH + H+ (R07667, EC 1.2.1.28). Catalysed by benzaldehyde dehydrogenase (NAD): Tchl_1563, Tchl_1595.
  4-Cresol <=> 4-Hydroxybenzaldehyde. 4-Cresol + 4 Oxidized azurin + H2O <=> 4-Hydroxybenzaldehyde + 4 Reduced azurin + 4 H+ (R02675, EC 1.17.9.1). Catalysed by 4-cresol dehydrogenase (hydroxylating) flavoprotein subunit: Tchl_1580, Tchl_1596.
  4-Hydroxybenzaldehyde <=> 4-Hydroxybenzoate. 4-Hydroxybenzaldehyde + NAD+ + H2O <=> 4-Hydroxybenzoate + NADH + H+ (R01293, EC 1.2.1.28). Catalysed by benzaldehyde dehydrogenase (NAD): Tchl_1563, Tchl_1595.
  L-Aspartate 4-semialdehyde <=> (2S,4S)-4-Hydroxy-2,3,4,5-tetrahydrodipicolinate. L-Aspartate 4-semialdehyde + Pyruvate <=> (2S,4S)-4-Hydroxy-2,3,4,5-tetrahydrodipicolinate + H2O (R10147, EC 4.3.3.7). Catalysed by 4-hydroxy-tetrahydrodipicolinate synthase: Tchl_2081.
  2-Hydroxy-5-carboxymethylmuconate semialdehyde <=> 5-Carboxymethyl-2-hydroxymuconate. 2-Hydroxy-5-carboxymethylmuconate semialdehyde + NADP+ + H2O <=> 5-Carboxymethyl-2-hydroxymuconate + NADPH + H+ (R04419, EC 1.1.1.312). Catalysed by 2-hydroxy-4-carboxymuconate semialdehyde hemiacetal dehydrogenase: Tchl_1063.
  Pimeloyl-CoA <=> 6-Carboxyhex-2-enoyl-CoA. Pimeloyl-CoA + NAD+ <=> 6-Carboxyhex-2-enoyl-CoA + NADH + H+ (R05311, EC 1.3.1.62). Catalysed by pimeloyl-CoA dehydrogenase large subunit: Tchl_0108; pimeloyl-CoA dehydrogenase small subunit: Tchl_0109.
  3-Hydroxypimeloyl-CoA <=> 3-Oxopimeloyl-CoA. 3-Hydroxypimeloyl-CoA + NAD+ <=> 3-Oxopimeloyl-CoA + NADH + H+ (R05305, EC 1.1.1.35). Catalysed by 3-hydroxyacyl-CoA dehydrogenase: Tchl_0710.
  3-Oxopimeloyl-CoA <=> Glutaryl-CoA. 3-Oxopimeloyl-CoA + CoA <=> Glutaryl-CoA + Acetyl-CoA (R05586, EC 2.3.1.16). Catalysed by acetyl-CoA acyltransferase: Tchl_0711, Tchl_1911.
  Xanthine <=> Urate. Xanthine + NAD+ + H2O <=> Urate + NADH + H+ (R02103, EC 1.17.1.4). Catalysed by xanthine dehydrogenase FAD-binding subunit: Tchl_1904.
  Sulfate <=> Adenylyl sulfate. ADP + Sulfate <=> Orthophosphate + Adenylyl sulfate (R00530, EC 2.7.7.5). Catalysed by sulfate adenylyltransferase (ADP) / ATP adenylyltransferase: Tchl_2289.
  O-Succinyl-L-homoserine + Hydrogen sulfide <=> L-Homocysteine + Succinate (R01288, EC 2.5.1.-). Catalysed by O-succinylhomoserine sulfhydrylase: Tchl_3349.
  Anthraniloyl-CoA <=> 2-Amino-5-oxocyclohex-1-enecarbonyl-CoA. Anthraniloyl-CoA + Oxygen + 2 NADH + 2 H+ <=> 2-Amino-5-oxocyclohex-1-enecarbonyl-CoA + H2O + 2 NAD+ (R03998, EC 1.14.13.40). Catalysed by anthraniloyl-CoA monooxygenase: Tchl_1894.
  Anthraniloyl-CoA <=> 2-Amino-5-oxocyclohex-1-enecarbonyl-CoA. Anthraniloyl-CoA + Oxygen + 2 NADPH + 2 H+ <=> 2-Amino-5-oxocyclohex-1-enecarbonyl-CoA + H2O + 2 NADP+ (R03999, EC 1.14.13.40). Catalysed by anthraniloyl-CoA monooxygenase: Tchl_1894.
  Thiosulfate <=> Sulfite. Thiosulfate + Cyanide ion <=> Sulfite + Thiocyanate (R01931, EC 2.8.1.1). Catalysed by thiosulfate/3-mercaptopyruvate sulfurtransferase: Tchl_2272, Tchl_3256.
  Thiosulfate <=> Tetrathionate. Tetrathionate + 2 e- <=> 2 Thiosulfate (R10150). Catalysed by tetrathionate reductase subunit B: Tchl_1464.
  Parapyruvate <=> Pyruvate. Parapyruvate <=> 2 Pyruvate (R00008, EC 4.1.3.17). Catalysed by 4-hydroxy-4-methyl-2-oxoglutarate aldolase: Tchl_1059.
  D-Glucose 1-phosphate <=> UDP-glucose. UTP + D-Glucose 1-phosphate <=> Diphosphate + UDP-glucose (R00289, EC 2.7.7.9). Catalysed by UTP--glucose-1-phosphate uridylyltransferase: Tchl_2778.
  UDP-glucose <=> UDP-glucuronate. UDP-glucose + H2O + 2 NAD+ <=> UDP-glucuronate + 2 NADH + 2 H+ (R00286, EC 1.1.1.22). Catalysed by UDPglucose 6-dehydrogenase: Tchl_0406.
  4-Carboxy-4-hydroxy-2-oxoadipate <=> Pyruvate + Oxaloacetate. 4-Carboxy-4-hydroxy-2-oxoadipate <=> Oxaloacetate + Pyruvate (R00350, EC 4.1.3.17). Catalysed by 4-hydroxy-4-methyl-2-oxoglutarate aldolase: Tchl_1059.
  O-Phospho-L-serine <=> L-Serine. O-Phospho-L-serine + H2O <=> L-Serine + Orthophosphate (R00582, EC 3.1.3.3). Catalysed by phosphoserine phosphatase: Tchl_2646; phosphoserine / homoserine phosphotransferase: Tchl_1364.
  Ethanol <=> Acetaldehyde. Ethanol + NAD+ <=> Acetaldehyde + NADH + H+ (R00754, EC 1.1.1.1). Catalysed by S-(hydroxymethyl)glutathione dehydrogenase / alcohol dehydrogenase: Tchl_0785; alcohol dehydrogenase: Tchl_1176.
  D-Fructose 1-phosphate <=> Glycerone phosphate. D-Fructose 1-phosphate <=> Glycerone phosphate + D-Glyceraldehyde (R02568, EC 4.1.2.13). Catalysed by fructose-bisphosphate aldolase, class II: Tchl_3348.
  D-Glucose 1-phosphate <=> alpha-D-Glucose 6-phosphate (R00959, EC 5.4.2.2). Catalysed by phosphomannomutase / phosphoglucomutase: Tchl_3291.
  L-Homoserine <=> O-Phospho-L-homoserine. ATP + L-Homoserine <=> ADP + O-Phospho-L-homoserine (R01771, EC 2.7.1.39). Catalysed by phosphoserine / homoserine phosphotransferase: Tchl_1364; homoserine kinase type II: Tchl_1275.
  O-Phospho-L-homoserine <=> L-Threonine. O-Phospho-L-homoserine + H2O <=> L-Threonine + Orthophosphate (R01466, EC 4.2.3.1). Catalysed by threonine synthase: Tchl_2632.
  L-Homoserine <=> L-Aspartate 4-semialdehyde. L-Homoserine + NAD+ <=> L-Aspartate 4-semialdehyde + NADH + H+ (R01773, EC 1.1.1.3). Catalysed by homoserine dehydrogenase: Tchl_2628.
  L-Homoserine <=> L-Aspartate 4-semialdehyde. L-Homoserine + NADP+ <=> L-Aspartate 4-semialdehyde + NADPH + H+ (R01775, EC 1.1.1.3). Catalysed by homoserine dehydrogenase: Tchl_2628.
  L-Homoserine <=> O-Succinyl-L-homoserine. Succinyl-CoA + L-Homoserine <=> CoA + O-Succinyl-L-homoserine (R01777, EC 2.3.1.46). Catalysed by homoserine O-acetyltransferase/O-succinyltransferase: Tchl_1138.
  N-Succinyl-LL-2,6-diaminoheptanedioate <=> LL-2,6-Diaminoheptanedioate. N-Succinyl-LL-2,6-diaminoheptanedioate + H2O <=> Succinate + LL-2,6-Diaminoheptanedioate (R02734, EC 3.5.1.18). Catalysed by succinyl-diaminopimelate desuccinylase: Tchl_2785.
  LL-2,6-Diaminoheptanedioate <=> meso-2,6-Diaminoheptanedioate (R02735, EC 5.1.1.7). Catalysed by diaminopimelate epimerase: Tchl_1261.
  meso-2,6-Diaminoheptanedioate <=> L-Lysine. meso-2,6-Diaminoheptanedioate <=> L-Lysine + CO2 (R00451, EC 4.1.1.20). Catalysed by diaminopimelate decarboxylase: Tchl_0747, Tchl_1822.
  Vanillate <=> 3,4-Dihydroxybenzoate. Vanillate + Oxygen + NADH + H+ <=> 3,4-Dihydroxybenzoate + NAD+ + H2O + Formaldehyde (R05274, EC 1.14.13.82). Catalysed by vanillate monooxygenase: Tchl_3188; vanillate monooxygenase ferredoxin subunit: Tchl_3189.
  L-Fuculose 1-phosphate <=> (S)-Lactaldehyde + Glycerone phosphate. L-Fuculose 1-phosphate <=> Glycerone phosphate + (S)-Lactaldehyde (R02262, EC 4.1.2.17). Catalysed by L-fuculose-phosphate aldolase: Tchl_1808.
  3-Hydroxy-3-(4-methylpent-3-en-1-yl)glutaryl-CoA <=> 7-Methyl-3-oxo-6-octenoyl-CoA. 3-Hydroxy-3-(4-methylpent-3-en-1-yl)glutaryl-CoA <=> 7-Methyl-3-oxo-6-octenoyl-CoA + Acetate (R08090, EC 4.1.3.4). Catalysed by hydroxymethylglutaryl-CoA lyase: Tchl_1560.
  7-Methyl-3-oxo-6-octenoyl-CoA <=> 5-Methylhex-4-enoyl-CoA + Acetyl-CoA. 7-Methyl-3-oxo-6-octenoyl-CoA + CoA <=> 5-Methylhex-4-enoyl-CoA + Acetyl-CoA (R08091, EC 2.3.1.16). Catalysed by acetyl-CoA acyltransferase: Tchl_0711, Tchl_1911.
  (2E)-5-Methylhexa-2,4-dienoyl-CoA <=> 3-Hydroxy-5-methylhex-4-enoyl-CoA. (2E)-5-Methylhexa-2,4-dienoyl-CoA + H2O <=> 3-Hydroxy-5-methylhex-4-enoyl-CoA (R08093, EC 4.2.1.17). Catalysed by enoyl-CoA hydratase: Tchl_0609, Tchl_2973.
  5-Methyl-3-oxo-4-hexenoyl-CoA <=> 3-Methylcrotonyl-CoA. 5-Methyl-3-oxo-4-hexenoyl-CoA + CoA <=> 3-Methylcrotonyl-CoA + Acetyl-CoA (R08095, EC 2.3.1.16). Catalysed by acetyl-CoA acyltransferase: Tchl_0711, Tchl_1911.
  (S)-4-Hydroxymandelate <=> 4-Hydroxyphenylglyoxylate. (S)-4-Hydroxymandelate + Acceptor <=> 4-Hydroxyphenylglyoxylate + Reduced acceptor (R04160, EC 1.1.99.31). Catalysed by (S)-mandelate dehydrogenase: Tchl_0094, Tchl_1486.
  4-Hydroxyphenylglyoxylate <=> 4-Hydroxybenzaldehyde. 4-Hydroxyphenylglyoxylate <=> 4-Hydroxybenzaldehyde + CO2 (R02672, EC 4.1.1.7). Catalysed by benzoylformate decarboxylase: Tchl_3118.
  O-Phospho-L-serine <=> 3-Phosphonooxypyruvate. O-Phospho-L-serine + 2-Oxoglutarate <=> 3-Phosphonooxypyruvate + L-Glutamate (R04173, EC 2.6.1.52). Catalysed by phosphoserine aminotransferase: Tchl_2048.
  2,3,4,5-Tetrahydrodipicolinate <=> (2S,4S)-4-Hydroxy-2,3,4,5-tetrahydrodipicolinate. 2,3,4,5-Tetrahydrodipicolinate + NAD+ + H2O <=> (2S,4S)-4-Hydroxy-2,3,4,5-tetrahydrodipicolinate + NADH + H+ (R04198, EC 1.17.1.8). Catalysed by 4-hydroxy-tetrahydrodipicolinate reductase: Tchl_2955.
  2,3,4,5-Tetrahydrodipicolinate <=> (2S,4S)-4-Hydroxy-2,3,4,5-tetrahydrodipicolinate. 2,3,4,5-Tetrahydrodipicolinate + NADP+ + H2O <=> (2S,4S)-4-Hydroxy-2,3,4,5-tetrahydrodipicolinate + NADPH + H+ (R04199, EC 1.17.1.8). Catalysed by 4-hydroxy-tetrahydrodipicolinate reductase: Tchl_2955.
  Protoanemonin <=> cis-Acetylacrylate. Protoanemonin + H2O <=> cis-Acetylacrylate (R05510, EC 3.1.1.45). Catalysed by carboxymethylenebutenolidase: Tchl_1605.
  2-Hydroxy-2-hydropyrone-4,6-dicarboxylate <=> 2-Pyrone-4,6-dicarboxylate. 2-Hydroxy-2-hydropyrone-4,6-dicarboxylate + NAD+ <=> 2-Pyrone-4,6-dicarboxylate + NADH + H+ (R04278, EC 1.1.1.312). Catalysed by 2-hydroxy-4-carboxymuconate semialdehyde hemiacetal dehydrogenase: Tchl_1063.
  2-Pyrone-4,6-dicarboxylate <=> (1E)-4-Oxobut-1-ene-1,2,4-tricarboxylate. 2-Pyrone-4,6-dicarboxylate + H2O <=> (1E)-4-Oxobut-1-ene-1,2,4-tricarboxylate (R04277, EC 3.1.1.57). Catalysed by 2-pyrone-4,6-dicarboxylate lactonase: Tchl_1060.
  2-Hydroxy-2-hydropyrone-4,6-dicarboxylate <=> 2-Pyrone-4,6-dicarboxylate. 2-Hydroxy-2-hydropyrone-4,6-dicarboxylate + NADP+ <=> 2-Pyrone-4,6-dicarboxylate + NADPH + H+ (R04279, EC 1.1.1.312). Catalysed by 2-hydroxy-4-carboxymuconate semialdehyde hemiacetal dehydrogenase: Tchl_1063.
  2,3,4,5-Tetrahydrodipicolinate <=> N-Succinyl-2-L-amino-6-oxoheptanedioate. Succinyl-CoA + 2,3,4,5-Tetrahydrodipicolinate + H2O <=> CoA + N-Succinyl-2-L-amino-6-oxoheptanedioate (R04365, EC 2.3.1.117). Catalysed by 2,3,4,5-tetrahydropyridine-2,6-dicarboxylate N-succinyltransferase: Tchl_2783.
  N-Succinyl-LL-2,6-diaminoheptanedioate <=> N-Succinyl-2-L-amino-6-oxoheptanedioate. N-Succinyl-LL-2,6-diaminoheptanedioate + 2-Oxoglutarate <=> N-Succinyl-2-L-amino-6-oxoheptanedioate + L-Glutamate (R04475, EC 2.6.1.17). Catalysed by acetylornithine/N-succinyldiaminopimelate aminotransferase: Tchl_2519; N-succinyldiaminopimelate aminotransferase: Tchl_2782.
  4-Carboxy-4-hydroxy-2-oxoadipate <=> (1E,3E)-4-Hydroxybuta-1,3-diene-1,2,4-tricarboxylate. 4-Carboxy-4-hydroxy-2-oxoadipate <=> (1E)-4-Oxobut-1-ene-1,2,4-tricarboxylate + H2O (R04478, EC 4.2.1.83). Catalysed by 4-oxalmesaconate hydratase: Tchl_1058.
  (1E,3E)-4-Hydroxybuta-1,3-diene-1,2,4-tricarboxylate <=> (1E)-4-Oxobut-1-ene-1,2,4-tricarboxylate. (1E)-4-Oxobut-1-ene-1,2,4-tricarboxylate <=> (1E,3E)-4-Hydroxybuta-1,3-diene-1,2,4-tricarboxylate (R07839, EC 5.3.2.8). Catalysed by 4-oxalomesaconate tautomerase: Tchl_1057.
  cis-4-Carboxymethylenebut-2-en-4-olide <=> 2-Maleylacetate. cis-4-Carboxymethylenebut-2-en-4-olide + H2O <=> 2-Maleylacetate (R03893, EC 3.1.1.45). Catalysed by carboxymethylenebutenolidase: Tchl_1605.
  trans-3-Chloro-2-propene-1-ol <=> trans-3-Chloroallyl aldehyde. trans-3-Chloro-2-propene-1-ol + NAD+ <=> trans-3-Chloroallyl aldehyde + NADH + H+ (R05233, EC 1.1.1.1). Catalysed by S-(hydroxymethyl)glutathione dehydrogenase / alcohol dehydrogenase: Tchl_0785; alcohol dehydrogenase: Tchl_1176.
  cis-3-Chloro-2-propene-1-ol <=> cis-3-Chloroallyl aldehyde. cis-3-Chloro-2-propene-1-ol + NAD+ <=> cis-3-Chloroallyl aldehyde + NADH + H+ (R05234, EC 1.1.1.1). Catalysed by S-(hydroxymethyl)glutathione dehydrogenase / alcohol dehydrogenase: Tchl_0785; alcohol dehydrogenase: Tchl_1176.
  Benzoylacetyl-CoA <=> Benzoyl-CoA. Benzoylacetyl-CoA + CoA <=> Benzoyl-CoA + Acetyl-CoA (R05506, EC 2.3.1.16). Catalysed by acetyl-CoA acyltransferase: Tchl_0711, Tchl_1911.
  3-(3-Hydroxyphenyl)propanoic acid <=> 3-(2,3-Dihydroxyphenyl)propanoate. 3-(3-Hydroxyphenyl)propanoic acid + Oxygen + NADH + H+ <=> 3-(2,3-Dihydroxyphenyl)propanoate + H2O + NAD+ (R06786, EC 1.14.13.127). Catalysed by 3-(3-hydroxy-phenyl)propionate hydroxylase: Tchl_0093, Tchl_1491.
  cis-2-Chloro-4-carboxymethylenebut-2-en-1,4-olide <=> 2-Chloromaleylacetate. cis-2-Chloro-4-carboxymethylenebut-2-en-1,4-olide + H2O <=> 2-Chloromaleylacetate (R05511, EC 3.1.1.45). Catalysed by carboxymethylenebutenolidase: Tchl_1605.
  trans-4-Carboxymethylenebut-2-en-4-olide <=> 2-Maleylacetate. trans-4-Carboxymethylenebut-2-en-4-olide + H2O <=> 2-Maleylacetate (R06838, EC 3.1.1.45). Catalysed by carboxymethylenebutenolidase: Tchl_1605.
  Ferulate <=> Feruloyl-CoA. Ferulate + CoA + ATP <=> Feruloyl-CoA + Products of ATP breakdown (R05744, EC 6.2.1.34). Catalysed by trans-feruloyl-CoA synthase: Tchl_1081.
  2,5-Dichloro-carboxymethylenebut-2-en-4-olide <=> 2,5-Dichloro-4-oxohex-2-enedioate. 2,5-Dichloro-carboxymethylenebut-2-en-4-olide + H2O <=> 2,5-Dichloro-4-oxohex-2-enedioate (R06835, EC 3.1.1.45). Catalysed by carboxymethylenebutenolidase: Tchl_1605.
  1-Hydroxymethylnaphthalene <=> 1-Naphthaldehyde. 1-Hydroxymethylnaphthalene + NAD+ <=> 1-Naphthaldehyde + NADH + H+ (R06917, EC 1.1.1.1). Catalysed by S-(hydroxymethyl)glutathione dehydrogenase / alcohol dehydrogenase: Tchl_0785; alcohol dehydrogenase: Tchl_1176.
  (2-Naphthyl)methanol <=> 2-Naphthaldehyde. (2-Naphthyl)methanol + NAD+ <=> 2-Naphthaldehyde + NADH + H+ (R06927, EC 1.1.1.1). Catalysed by S-(hydroxymethyl)glutathione dehydrogenase / alcohol dehydrogenase: Tchl_0785; alcohol dehydrogenase: Tchl_1176.
  (S)-Mandelate <=> alpha-Oxo-benzeneacetic acid. (S)-Mandelate + FMN <=> alpha-Oxo-benzeneacetic acid + Reduced FMN (R07664, EC 1.1.99.31). Catalysed by (S)-mandelate dehydrogenase: Tchl_0094, Tchl_1486.
  alpha-Oxo-benzeneacetic acid <=> Benzaldehyde. alpha-Oxo-benzeneacetic acid <=> Benzaldehyde + CO2 (R01764, EC 4.1.1.7). Catalysed by benzoylformate decarboxylase: Tchl_3118.
  Trinitrotoluene <=> 4-Hydroxylamino-2,6-dinitrotoluene. Trinitrotoluene + 2 NADPH + 2 H+ <=> 4-Hydroxylamino-2,6-dinitrotoluene + 2 NADP+ + H2O (R08014, EC 1.-.-.-). Catalysed by N-ethylmaleimide reductase: Tchl_1012.
  2,4-Diamino-6-nitrotoluene <=> 2,4-Diamino-6-hydroxylaminotoluene (R08034, EC 1.12.99.6). Catalysed by uptake hydrogenase large subunit: Tchl_1180.
  Trinitrotoluene <=> 4-Hydroxylamino-2,6-dinitrotoluene. Trinitrotoluene + 2 NADH + 2 H+ <=> 4-Hydroxylamino-2,6-dinitrotoluene + 2 NAD+ + H2O (R08017, EC 1.-.-.-). Catalysed by N-ethylmaleimide reductase: Tchl_1012.
  Trinitrotoluene <=> 2-Hydroxylamino-4,6-dinitrotoluene. Trinitrotoluene + 2 NADH + 2 H+ <=> 2-Hydroxylamino-4,6-dinitrotoluene + 2 NAD+ + H2O (R08042, EC 1.-.-.-). Catalysed by N-ethylmaleimide reductase: Tchl_1012.
  5-Fluoromuconolactone <=> 2-Maleylacetate. 5-Fluoromuconolactone + H2O <=> 2-Maleylacetate + Hydrofluoric acid (R08120, EC 3.1.1.45). Catalysed by carboxymethylenebutenolidase: Tchl_1605.
  4-Fluoromuconolactone <=> 2-Maleylacetate. 4-Fluoromuconolactone + H2O <=> 2-Maleylacetate + Hydrofluoric acid (R08121, EC 3.1.1.45). Catalysed by carboxymethylenebutenolidase: Tchl_1605.
  2,3,5-Trichlorodienelactone <=> 2,3,5-Trichloromaleylacetate. 2,3,5-Trichlorodienelactone + H2O <=> 2,3,5-Trichloromaleylacetate (R09136, EC 3.1.1.45). Catalysed by carboxymethylenebutenolidase: Tchl_1605.
  3-Chloro-2-methyldienelactone <=> 3-Chloro-2-methylmaleylacetate. 3-Chloro-2-methyldienelactone + H2O <=> 3-Chloro-2-methylmaleylacetate (R09220, EC 3.1.1.45). Catalysed by carboxymethylenebutenolidase: Tchl_1605.
  2-Chloro-5-methyl-cis-dienelactone <=> 2-Chloro-5-methylmaleylacetate. 2-Chloro-5-methyl-cis-dienelactone + H2O <=> 2-Chloro-5-methylmaleylacetate (R09222, EC 3.1.1.45). Catalysed by carboxymethylenebutenolidase: Tchl_1605.
  3-O-Methylgallate <=> 2-Pyrone-4,6-dicarboxylate. 3-O-Methylgallate + Oxygen <=> 2-Pyrone-4,6-dicarboxylate + Methanol (R04280, EC 1.13.11.8). Catalysed by protocatechuate 4,5-dioxygenase, alpha chain: Tchl_1061; protocatechuate 4,5-dioxygenase, beta chain: Tchl_1062.
  Gallate <=> 1,2,3-Trihydroxybenzene. Gallate <=> 1,2,3-Trihydroxybenzene + CO2 (R03247, EC 4.1.1.59). Catalysed by gallate decarboxylase subunit C: Tchl_3080, Tchl_3088.
  1,2,3-Trihydroxybenzene <=> Phloroglucinol (R04297, EC 5.4.4.9). Catalysed by pyrogallol-phloroglucinol isomerase large subunit: Tchl_1463; pyrogallol-phloroglucinol isomerase small subunit: Tchl_1464.
  Gallate <=> (1E)-4-Oxobut-1-ene-1,2,4-tricarboxylate. Gallate + Oxygen <=> (1E)-4-Oxobut-1-ene-1,2,4-tricarboxylate (R09565, EC 1.13.11.8). Catalysed by protocatechuate 4,5-dioxygenase, alpha chain: Tchl_1061; protocatechuate 4,5-dioxygenase, beta chain: Tchl_1062.
  3-O-Methylgallate <=> 4-Carboxy-2-hydroxy-6-methoxy-6-oxohexa-2,4-dienoate. 3-O-Methylgallate + Oxygen <=> 4-Carboxy-2-hydroxy-6-methoxy-6-oxohexa-2,4-dienoate (R09272, EC 1.13.11.8). Catalysed by protocatechuate 4,5-dioxygenase, alpha chain: Tchl_1061; protocatechuate 4,5-dioxygenase, beta chain: Tchl_1062.
  3,4-Didehydroadipyl-CoA semialdehyde <=> 3,4-Didehydroadipyl-CoA. 3,4-Didehydroadipyl-CoA semialdehyde + NADP+ + H2O <=> 3,4-Didehydroadipyl-CoA + NADPH + H+ (R09554, EC 1.2.1.77). Catalysed by 3,4-dehydroadipyl-CoA semialdehyde dehydrogenase: Tchl_1105.
  2,4-Dimethylphenol <=> 4-Hydroxy-3-methylbenzaldehyde. 2,4-Dimethylphenol + 4 Oxidized azurin + H2O <=> 4-Hydroxy-3-methylbenzaldehyde + 4 Reduced azurin + 4 H+ (R11194, EC 1.17.9.1). Catalysed by 4-cresol dehydrogenase (hydroxylating) flavoprotein subunit: Tchl_1580, Tchl_1596.
  3,24-Dioxocholest-4-en-26-oyl-CoA <=> 3-Oxochol-4-en-24-oyl-CoA. 3,24-Dioxocholest-4-en-26-oyl-CoA + CoA <=> 3-Oxochol-4-en-24-oyl-CoA + Propanoyl-CoA (R13467, EC 2.3.1.16). Catalysed by acetyl-CoA acyltransferase: Tchl_0711, Tchl_1911.
  3,22-Dioxochol-4-en-24-oyl-CoA <=> 3-Oxopregnene-20-carboxyl-CoA. 3,22-Dioxochol-4-en-24-oyl-CoA + CoA <=> 3-Oxopregnene-20-carboxyl-CoA + Acetyl-CoA (R13471, EC 2.3.1.16). Catalysed by acetyl-CoA acyltransferase: Tchl_0711, Tchl_1911.
  3-[(3aS,4S,5R,7aS)-5-Hydroxy-7a-methyl-1-oxooctahydro-1H-inden-4-yl]-3-oxopropanoyl-CoA <=> (3aS,4S,5R,7aS)-5-Hydroxy-7a-methyl-1-oxooctahydro-1H-indene-4-carboxyl-CoA + Acetyl-CoA. 3-[(3aS,4S,5R,7aS)-5-Hydroxy-7a-methyl-1-oxooctahydro-1H-inden-4-yl]-3-oxopropanoyl-CoA + CoA <=> (3aS,4S,5R,7aS)-5-Hydroxy-7a-methyl-1-oxooctahydro-1H-indene-4-carboxyl-CoA + Acetyl-CoA (R13479, EC 2.3.1.16). Catalysed by acetyl-CoA acyltransferase: Tchl_0711, Tchl_1911.
  9-Carboxy-6-methyl-3,7-dioxononanoyl-CoA <=> 7-Carboxy-4-methyl-5-oxoheptanoyl-CoA. 9-Carboxy-6-methyl-3,7-dioxononanoyl-CoA + CoA <=> 7-Carboxy-4-methyl-5-oxoheptanoyl-CoA + Acetyl-CoA (R13483, EC 2.3.1.16). Catalysed by acetyl-CoA acyltransferase: Tchl_0711, Tchl_1911.

Other genes on the map
  Tchl_1565: alpha-methylacyl-CoA racemase [K01796; EC 5.1.99.4]
  Tchl_2788: Ferredoxin, 2Fe-2S [K04755]

The pathway described above: Microbial metabolism in diverse environments - Thauera chlorobenzoica
KEGG pathway tcl01120

Modules complete in this genome
  Toluene degradation, anaerobic, toluene => benzoyl-CoA (M00418)
  Pentose phosphate pathway, non-oxidative phase, fructose-6P => ribose-5P (M00007)
  Denitrification, nitrate => nitrogen (M00529)
  Benzoyl-CoA degradation, benzoyl-CoA => 3-hydroxypimeloyl-CoA (M00541)
  Assimilatory nitrate reduction, nitrate => ammonia (M00531)
  Phosphate acetyltransferase-acetate kinase pathway, acetyl-CoA => acetate (M00579)
  CAM (Crassulacean acid metabolism), dark (M00168)
